Glutathione metabolism in Komagataella pastoris
Subsystem of Pichia pastoris genome-scale metabolic model (EricAntonGarcia/AlgorithmsRPP), a genome-scale metabolic model of Komagataella pastoris. It holds 4 reactions and 6 genes.

1. RX:glutathione R-transferase (R03522), EC 2.5.1.18
   glutathione + rx => halide + r-s-glutathione  (cytosol)
   Genes: PAS_chr2-1_0033 or PAS_chr2-1_0490 or PAS_chr2-2_0116
   Note: Included by getKEGGModelFromOrganism (without HMMs)

2. (5-glutamyl)-peptide:amino-acid 5-glutamyltransferase (R03916), EC 2.3.2.2
   H2O + r-s-glutathione => l-glutamate + r-s-cysteinylglycine  (cytosol)
   Genes: PAS_chr3_0561
   Note: Included by getKEGGModelFromOrganism (without HMMs)

3. glutathione:hydrogen-peroxide oxidoreductase (R00274), EC 1.11.1.9
   Hydrogen peroxide + 2 glutathione => 2 H2O + glutathione disulfide  (cytosol)
   Genes: PAS_chr2-2_0382
   Note: Included by getKEGGModelFromOrganism (without HMMs)

4. glutathione:NADP+ oxidoreductase (R00115), EC 1.8.1.7
   h+ + Nicotinamide adenine dinucleotide phosphate - reduced + glutathione disulfide => Nicotinamide adenine dinucleotide phosphate + 2 glutathione  (cytosol)
   Genes: PAS_chr3_1011
   Note: Included by getKEGGModelFromOrganism (without HMMs)